One subsystem of AGORA2 Escherichia coli KTE236, a genome-scale metabolic model of Escherichia coli KTE236, version 2.01: 12 reactions and 22 genes.

- D-Glutamate <=> 5-Oxo-D-proline + H2O in the cytosol. D-Glutamate hydro-lyase (cyclizing), encoded by A197_RS07035.
- D-Glutamate <=> L-glutamate in the cytosol. glutamate racemase (EC 5.1.1.3), encoded by 1181780.3.4561.peg. MetaNetX MNXR31606.
- 4-Aminobutanoate + 2-Oxoglutarate <=> L-glutamate + Succinic semialdehyde in the cytosol. 4-aminobutyrate transaminase (EC 2.6.1.19), encoded by A197_RS06900 or A197_RS14280. MetaNetX MNXR30569.
- 2-Oxoglutarate + L-alanine <=> L-glutamate + Pyruvate in the cytosol. L-Alanine Transaminase (EC 2.6.1.2), encoded by 1181780.3.2557.peg. Rhea 19456; KEGG R00258; MetaNetX MNXR95698.
- ATP + L-glutamate + H+ <=> ADP + L-Glutamyl 1-phosphate in the cytosol. ATP:L-glutamate 1-phosphotransferase, encoded by WP_000111269.1 or A197_RS05430.
- ATP + L-glutamate + Ammonium => ADP + L-glutamine + H+ + phosphate in the cytosol. Glutamine Synthetase (EC 6.3.1.2), encoded by 1181780.3.4434_18.peg. Rhea 16172; KEGG R00253; MetaNetX MNXR100024.
- L-glutamine + H2O => L-glutamate + Ammonium in the cytosol. glutaminase (EC 1.4.1.13, 1.4.7.1, 3.5.1.2, 3.5.1.38, 4.3.3.6, 6.3.4.2, 6.3.5.2, 6.3.5.4, 6.3.5.5), encoded by 1181780.3.1645.peg or 1181780.3.460.peg. Rhea 15892; KEGG R00256; MetaNetX MNXR100030.
- L-glutamate + H+ => 4-Aminobutanoate + CO2 in the cytosol. Glutamate Decarboxylase (EC 4.1.1.15), encoded by (WP_000358933.1 or A197_RS02070 or A197_RS13240) or (WP_001295380.1 or WP_001550466.1). Rhea 17788; KEGG R00261; MetaNetX MNXR95942.
- 2 L-glutamate + NADP+ <=> 2-Oxoglutarate + L-glutamine + H+ + NADPH in the cytosol. L-Glutamate:NADP+ oxidoreductase (transaminating) (EC 1.4.1.13), encoded by (A197_RS06975 or A197_RS03530) and A197_RS03535. MetaNetX MNXR31609.
- 2-Oxoglutarate + L-glutamine + H+ + NADH => 2 L-glutamate + NAD+ in the cytosol. glutamate synthase (NADH2) (EC 1.4.1.13), encoded by 1181780.3.2714_2.peg or 1181780.3.3662_1.peg or 1181780.3.3663_2.peg. MetaNetX MNXR31608.
- 1-Pyrroline-5-carboxylate + 2 H2O + NAD+ => L-glutamate + H+ + NADH in the cytosol. 1-pyrroline-5-carboxylate dehydrogenase (EC 1.5.1.12), encoded by A197_RS16005. MetaNetX MNXR69619.
- L-Glutamate 5-semialdehyde + H2O + NAD+ => L-glutamate + 2 H+ + NADH in the cytosol. 1-pyrroline-5-carboxylate dehydrogenase (EC 1.5.1.12), encoded by A197_RS16005. MetaNetX MNXR32297.

Genes: A197_RS06900, A197_RS14280, 1181780.3.2557.peg, WP_000111269.1, A197_RS05430, 1181780.3.4434_18.peg, WP_000358933.1, A197_RS02070, A197_RS13240, WP_001295380.1, WP_001550466.1, A197_RS07035, 1181780.3.1645.peg, 1181780.3.460.peg, A197_RS06975, A197_RS03530, A197_RS03535, 1181780.3.4561.peg, 1181780.3.2714_2.peg, 1181780.3.3662_1.peg, 1181780.3.3663_2.peg, A197_RS16005

Subsystem: Glutamate metabolism